One subsystem of SRR9205756.asm1 (Gibbons-Lab/2021_microbiome_course_data), a genome-scale metabolic model of an organism or community that the file does not name: 16 reactions and 22 genes.
The model file names no subsystems; reactions are grouped by the subsystem or pathway that their identifiers have in BiGG, VMH, KEGG or MetaCyc, so a group may be only a fragment of its pathway.

1. Aspartate kinase, EC 2.7.2.4
   L-Aspartate + ATP <=> 4-Phospho-L-aspartate + ADP  (cytosol)
   Genes: k141_16_20 or k141_70_6

2. Aspartate-semialdehyde dehydrogenase, EC 1.2.1.11
   L-Aspartate 4-semialdehyde + NADP+ + Phosphate <=> 4-Phospho-L-aspartate + H+ + NADPH  (cytosol)
   Genes: k141_26_147

3. L-allo-threonine dehydrogenase, EC 1.1.1.381
   L-Allo-threonine + NADP+ <=> L-2-Amino-3-oxobutanoate + H+ + NADPH  (cytosol)
   Genes: k141_4_69

4. Homoserine dehydrogenase (NADPH), EC 1.1.1.3
   L-Homoserine + NADP+ <=> L-Aspartate 4-semialdehyde + H+ + NADPH  (cytosol)
   Genes: k141_70_6

5. Dihydrodipicolinate synthase
   L-Aspartate 4-semialdehyde + Pyruvate => 2,3-Dihydrodipicolinate + 2 H2O + H+  (cytosol)
   Genes: k141_91_4

6. Dihydrodipicolinate reductase (NADPH), EC 1.3.1.26
   2,3-Dihydrodipicolinate + H+ + NADPH => NADP+ + 2,3,4,5-Tetrahydrodipicolinate  (cytosol)
   Genes: k141_94_53

7. Tetrahydrodipicolinate succinylase, EC 2.3.1.117
   H2O + Succinyl-CoA + 2,3,4,5-Tetrahydrodipicolinate => CoA + N-Succinyl-2-L-amino-6-oxoheptanedioate  (cytosol)
   Genes: k141_16_130 or k141_42_59

8. Succinyldiaminopimelate transaminase, EC 2.6.1.17
   2-Oxoglutarate + N-Succinyl-LL-2,6-diaminoheptanedioate <=> L-Glutamate + N-Succinyl-2-L-amino-6-oxoheptanedioate  (cytosol)
   Genes: k141_101_280 or k141_26_272 or k141_61_100 or k141_70_23 or k141_71_6 or k141_90_24

9. Homoserine kinase, EC 2.7.1.39
   ATP + L-Homoserine => ADP + H+ + O-Phospho-L-homoserine  (cytosol)

10. Threonine synthase, EC 4.2.3.1
   H2O + O-Phospho-L-homoserine => Phosphate + L-Threonine  (cytosol)
   Genes: k141_70_8

11. Threonine aldolase, EC 4.1.2.48, 4.1.2.5
   L-Threonine => Acetaldehyde + Glycine  (cytosol)
   Genes: k141_40_4 or k141_66_15 or k141_82_345

12. Succinyl-diaminopimelate desuccinylase, EC 3.5.1.18
   H2O + N-Succinyl-LL-2,6-diaminoheptanedioate => LL-2,6-Diaminoheptanedioate + Succinate  (cytosol)
   Genes: k141_33_150

13. Diaminopimelate epimerase, EC 5.1.1.7
   LL-2,6-Diaminoheptanedioate <=> Meso-2,6-Diaminoheptanedioate  (cytosol)
   Genes: k141_82_104

14. Diaminopimelate decarboxylase, EC 4.1.1.20
   Meso-2,6-Diaminoheptanedioate + H+ => CO2 + L-Lysine  (cytosol)
   Genes: k141_16_19

15. Lysine decarboxylase, EC 4.1.1.18
   H+ + L-Lysine => 1,5-Diaminopentane + CO2  (cytosol)
   Genes: k141_56_66

16. L-allo-Threonine Aldolase
   L-Allo-threonine => Acetaldehyde + Glycine  (cytosol)
   Genes: k141_66_15 or k141_82_345

Genes: k141_26_147, k141_16_20, k141_70_6, k141_4_69, k141_16_19, k141_82_104, k141_94_53, k141_91_4, k141_56_66, k141_33_150, k141_101_280, k141_26_272, k141_61_100, k141_70_23, k141_71_6, k141_90_24, k141_16_130, k141_42_59, k141_40_4, k141_66_15, k141_82_345, k141_70_8

Subsystem: Threonine and Lysine Metabolism